Lactobacillus rhamnosus strain Lrh42 (Tjmoutinho/Lactobacillus): Glycerolipid metabolism
Organism: Lacticaseibacillus rhamnosus
3 reactions and 5 genes.
The model file names no subsystems; reactions are grouped by the subsystem or pathway that their identifiers have in BiGG, VMH, KEGG or MetaCyc, so a group may be only a fragment of its pathway.

- NAD + Glycerol ⇌ NADH + H+ + Glycerone in the cytosol. glycerol:NAD+ 2-oxidoreductase (EC 1.1.1.6), encoded by 47715_._172_._peg_._2450 or 47715_._172_._peg_._2450.
- ATP + Glycerol ⇌ ADP + H+ + Glycerol-3-phosphate in the cytosol. ATP:glycerol 3-phosphotransferase (EC 2.7.1.30), encoded by 47715_._172_._peg_._1507 or 47715_._172_._peg_._357.
- NAD + Glycerol ⇌ NADH + H+ + D-Glyceraldehyde in the cytosol. Glycerol:NAD+ oxidoreductase (EC 1.1.1.-, 1.1.1.1, 1.1.1.21), encoded by 47715_._172_._peg_._380 or 47715_._172_._peg_._984.

Genes: 47715_._172_._peg_._2450, 47715_._172_._peg_._1507, 47715_._172_._peg_._357, 47715_._172_._peg_._380, 47715_._172_._peg_._984